AGORA2 Staphylococcus aureus subsp aureus JH1: Cell wall biosynthesis
Organism: Staphylococcus aureus subsp aureus JH1
74 reactions and 32 genes.

1. CDP-glycerol polyglycerophosphate glycerophosphotransferase
   N-Acetyl-beta-D-mannosaminyl-1,4-N-acetyl-D- glucosaminyldiphosphoundecaprenol + 45 CDPglycerol <-> 45 CMP + 45 H+ + Prenol-45n teichoic acid  (cytosol)
   Genes: unknown gene and SAURJH1_RS03550
   MetaNetX MNXR28650

2. D-alanine-polyphosphoribitol ligase
   45 D-alanine + 45 ATP + Prenol-45n teichoic acid -> 45 AMP + 45 H2O + 45 Diphosphate + Prenol-45n teichoic acid-alanine substituted  (cytosol)
   Genes: SAURJH1_RS05000 and SAURJH1_RS04995 and SAURJH1_RS04990 and SAURJH1_RS05005
   MetaNetX MNXR28649

3. Teichoic acid D-alanine substituted export
   Peptidoglycan polymer (n-1 subunits) + Prenol-45n teichoic acid-alanine substituted <-> glycerol teichoic acid (n=45), linked, D-ala substituted + Undecaprenyl phosphate  (cytosol)
   Genes: (SAURJH1_RS03540 or SAURJH1_RS10470) and (SAURJH1_RS03545 or SAURJH1_RS10465)
   MetaNetX MNXR28654

4. UDP-N-acetylglucosamine:undecaprenylphosphate N-acetylglucosamine -1-phosphate transferase, EC 2.7.8.33
   UDP-N-acetyl-alpha-D-glucosamine(2-) + Undecaprenyl phosphate -> UMP + Undecaprenyl diphospho N-acetyl-glucosamine  (cytosol)
   Genes: SAURJH1_RS04130
   MetaNetX MNXR81467

5. Minor teichoic acid synthesis (n=30)
   H2O + 30 UDP-N-acetyl-D-galactosamine(2-) + 30 UDPglucose <-> minor teichoic acid (acetylgalactosamine glucose phosphate, n=30) + 30 UDP + 30 UMP  (cytosol)
   MetaNetX MNXR84311

6. teichuronic acid n=45 unlinked GalNAc-GlcA repeated
   45 UDP-N-acetyl-D-galactosamine(2-) + 45 UDP-D-glucuronate <-> 45 H+ + teichuronic acid (GlcA + GalNac, 45 repeating unit) + 45 UDP + 45 UMP  (cytosol)
   Genes: unknown genes and SAURJH1_RS00620
   MetaNetX MNXR67395

7. phospho-N-acetylmuramoyl-pentapeptide-transferase (gamma-glutamate), EC 2.7.8.13
   UDP-N-acetylmuramoyl-L-alanyl-gamma-D-glutamyl-L-lysyl-D-alanyl-D-alanine + Undecaprenyl phosphate -> Undecaprenyl-diphospho-N-acetylmuramoyl-L-alanyl-gamma-D-glutamyl-L-lysyl-D-alanyl-D-alanine + UMP  (cytosol)
   Genes: SAURJH1_RS06615
   MetaNetX MNXR55822

8. UDP-N-acetylglucosamine-N-acetylmuramyl-(pentapeptide)pyrophosphoryl-undecaprenol N-acetylglucosamine transferase, EC 2.4.1.227
   Undecaprenyl-diphospho-N-acetylmuramoyl-L-alanyl-gamma-D-glutamyl-L-lysyl-D-alanyl-D-alanine + UDP-N-acetyl-alpha-D-glucosamine(2-) -> H+ + Undecaprenyl-diphospho-N-acetylmuramoyl-(N-acetylglucosamine)-L-alanyl-gamma-D-glutamyl-L-lysyl-D-alanyl-D-alanine + UDP  (cytosol)
   Genes: SAURJH1_RS07875
   MetaNetX MNXR55984

9. glutamine synthetase (uaaGgla), EC 6.3.1.2
   ATP + Ammonium + Undecaprenyl-diphospho-N-acetylmuramoyl-(N-acetylglucosamine)-L-alanyl-gamma-D-glutamyl-L-lysyl-D-alanyl-D-alanine -> ADP + H+ + phosphate + Undecaprenyl-diphospho-N-acetylmuramoyl-(N-acetylglucosamine)-L-alanyl-D-isoglutaminyl-L-lysyl-D-alanyl-D-alanine  (cytosol)
   Genes: SAURJH1_RS07270
   MetaNetX MNXR83020

10. phospho-N-acetylmuramoyl-pentapeptide-transferase (meso-2,6-diaminopimelate), EC 2.7.8.13
   Undecaprenyl phosphate + UDP-N-acetylmuramoyl-L-alanyl-D-glutamyl-meso-2,6-diaminopimeloyl-D-alanyl-D-alanine -> Undecaprenyl-diphospho-N-acetylmuramoyl-L-alanyl-D-glutamyl-meso-2,6-diaminopimeloyl-D-alanyl-D-alanine + UMP  (cytosol)
   Genes: SAURJH1_RS06615
   MetaNetX MNXR4101

11. UDP-N-acetylglucosamine-N-acetylmuramyl-(pentapeptide)pyrophosphoryl-undecaprenol N-acetylglucosamine transferase, EC 2.4.1.227
   UDP-N-acetyl-alpha-D-glucosamine(2-) + Undecaprenyl-diphospho-N-acetylmuramoyl-L-alanyl-D-glutamyl-meso-2,6-diaminopimeloyl-D-alanyl-D-alanine -> H+ + Undecaprenyl-diphospho-N-acetylmuramoyl-(N-acetylglucosamine)-L-ala-D-glu-meso-2,6-diaminopimeloyl-D-ala-D-ala + UDP  (cytosol)
   Genes: SAURJH1_RS07875
   MetaNetX MNXR55985

12. glutamine synthetase (uaagmda), EC 6.3.1.2
   ATP + Ammonium + Undecaprenyl-diphospho-N-acetylmuramoyl-(N-acetylglucosamine)-L-ala-D-glu-meso-2,6-diaminopimeloyl-D-ala-D-ala -> ADP + H+ + phosphate + Undecaprenyl-diphospho-N-acetylmuramoyl-(N-acetylglucosamine)-L-alanyl-D-glutaminyl-meso-2,6-diaminopimeloyl-D-alanyl-D-alanine  (cytosol)
   Genes: SAURJH1_RS07270
   MetaNetX MNXR83021

13. Peptidoglycan subunit synthesis
   Peptidoglycan polymer (n-1 subunits) + H+ + Undecaprenyl-diphospho-N-acetylmuramoyl-(N-acetylglucosamine)-L-ala-D-glu-meso-2,6-diaminopimeloyl-D-ala-D-ala -> Peptidoglycan polymer (n subunits) + CO2 + Undecaprenyl diphosphate  (cytosol)
   Genes: SAURJH1_RS08050 or SAURJH1_RS09520
   MetaNetX MNXR67415

14. undecaprenyl-diphosphatase, EC 3.6.1.27
   H2O + Undecaprenyl diphosphate -> H+ + phosphate + Undecaprenyl phosphate  (cytosol)
   Genes: SAURJH1_RS03785
   MetaNetX MNXR55989

15. Teichoic acid glucose substituted export
   Peptidoglycan polymer (n-1 subunits) + Prenol-45n teichoic acid-glucose substituted <-> glycerol teichoic acid (n=45), linked, glucose substituted + Undecaprenyl phosphate  (cytosol)
   Genes: (SAURJH1_RS10470 or SAURJH1_RS03540) and (SAURJH1_RS10465 or SAURJH1_RS03545)
   MetaNetX MNXR28653

16. Teichoic acid unsubstituted export
   Peptidoglycan polymer (n-1 subunits) + Prenol-45n teichoic acid <-> glycerol teichoic acid (n=45), linked, unsubstituted + Undecaprenyl phosphate  (cytosol)
   Genes: (SAURJH1_RS03540 or SAURJH1_RS10470) and (SAURJH1_RS10465 or SAURJH1_RS03545)
   MetaNetX MNXR28652

17. Polyglycerol-phosphate alpha-glucosyltransferase
   Prenol-45n teichoic acid + 45 UDPglucose <-> 45 H+ + Prenol-45n teichoic acid-glucose substituted + 45 UDP  (cytosol)
   Genes: SAURJH1_RS03180 or SAURJH1_RS03175 or SAURJH1_RS15365
   MetaNetX MNXR80491

18. glucosamine-1-phosphate N-acetyltransferase, EC 2.3.1.157
   Acetyl-CoA + D-Glucosamine 1-phosphate -> N-Acetyl-D-glucosamine 1-phosphate + CoA + H+  (cytosol)
   Genes: 359787.11.563_5_4.peg
   MetaNetX MNXR2417

19. glutamine synthetase (uaaAgld), EC 6.3.1.2
   ATP + Ammonium + Undecaprenyl-diphospho-N-acetylmuramoyl-(N-acetylglucosamine)-L-alanyl-D-glutamyl-L-lysyl-D-alanyl-D-alanine -> ADP + H+ + phosphate + Undecaprenyl-diphospho-N-acetylmuramoyl-(N-acetylglucosamine)-L-alanyl-D-glutaminyl-L-lysyl-D-alanyl-D-alanine  (cytosol)
   Genes: SAURJH1_RS07270
   MetaNetX MNXR83019

20. Hexadecanoyl(palmitoyl)-glycerol-3-phosphate O-acyltransferase
   Glycerol 3-phosphate + fa6coa,Iso-C16:0 CoA Isohexadecanoyl-CoA <-> 1-hexadecanoyl-sn-glycerol 3-phosphate + CoA  (cytosol)
   Genes: SAURJH1_RS07525 and SAURJH1_RS06850
   MetaNetX MNXR80496

21. isoheptadecanoyl-UDP-glucosyltransferase (monoglucosyl)
   1,2-Diisoheptadecanoyl-sn-glycerol + UDPglucose <-> H+ + Monoglucosyl-1,2 diisoheptadecanoylglycerol + UDP  (cytosol)
   Genes: SAURJH1_RS05405
   MetaNetX MNXR80528

22. isoheptadecanoyl-UDP-glucosyltransferase (diglucosyl)
   Monoglucosyl-1,2 diisoheptadecanoylglycerol + UDPglucose <-> Diglucosyl-1,2 diisoheptadecanoylglycerol + H+ + UDP  (cytosol)
   Genes: SAURJH1_RS05405
   MetaNetX MNXR80519

23. isoheptadecanoyl-lipoteichoic acid synthesis (n=24), linked, unsubstituted, EC 2.7.8.12
   24 CDPglycerol + Diglucosyl-1,2 diisoheptadecanoylglycerol <-> 24 CMP + 24 H+ + Isoheptadecanoyllipoteichoic acid (n=24), linked, unsubstituted  (cytosol)
   MetaNetX MNXR28749

24. Isoheptadecanoyl-lipoteichoic acid synthesis n=24 linked glucose substituted
   Isoheptadecanoyllipoteichoic acid (n=24), linked, unsubstituted + 24 UDPglucose <-> 24 H+ + Isoheptadecanoyllipoteichoic acid (n=24), linked, glucose substituted + 24 UDP  (cytosol)
   Genes: SAURJH1_RS03175 or SAURJH1_RS15365 or SAURJH1_RS03180
   MetaNetX MNXR80537

25. Isoheptadecanoyl-lipoteichoic acid synthesis n=24 unlinked D-alanine substituted
   24 D-alanine + 24 ATP + Isoheptadecanoyllipoteichoic acid (n=24), linked, unsubstituted -> 24 AMP + 24 H2O + Isoheptadecanoyllipoteichoic acid (n=24), linked, D-alanine substituted + 24 Diphosphate  (cytosol)
   Genes: SAURJH1_RS05005
   MetaNetX MNXR28776

26. isoheptadecanoyl-lipoteichoic acid synthesis (n=24), linked, N-acetylglucosamine substituted, EC 2.7.8.-
   Isoheptadecanoyllipoteichoic acid (n=24), linked, unsubstituted + 24 UDP-N-acetyl-alpha-D-glucosamine(2-) <-> 24 H+ + Isoheptadecanoyllipoteichoic acid (n=24), linked, N-acetyl-D-glucosamine + 24 UDP  (cytosol)
   Genes: SAURJH1_RS04130
   MetaNetX MNXR67457

27. isopentadecanoyl-UDP-glucosyltransferase (monoglucosyl)
   1,2-Diisopentadecanoyl-sn-glycerol + UDPglucose <-> H+ + Monoglucosyl-1,2 diisopentadecanoylglycerol + UDP  (cytosol)
   Genes: SAURJH1_RS05405
   MetaNetX MNXR80531

28. isopentadecanoyl-UDP-glucosyltransferase (diglucosyl)
   Monoglucosyl-1,2 diisopentadecanoylglycerol + UDPglucose <-> Diglucosyl-1,2 diisopentadecanoylglycerol + H+ + UDP  (cytosol)
   Genes: SAURJH1_RS05405
   MetaNetX MNXR80522

29. isotetradecanoyl-UDP-glucosyltransferase (monoglucosyl)
   1,2-Diisotetradecanoyl-sn-glycerol + UDPglucose <-> H+ + Monoglucosyl-1,2 diisotetradecanoylglycerol + UDP  (cytosol)
   Genes: SAURJH1_RS05405
   MetaNetX MNXR80530

30. isotetradecanoyl-UDP-glucosyltransferase (diglucosyl)
   Monoglucosyl-1,2 diisotetradecanoylglycerol + UDPglucose <-> Diglucosyl-1,2 diisotetradecanoylglycerol + H+ + UDP  (cytosol)
   Genes: SAURJH1_RS05405
   MetaNetX MNXR80521

31. isohexadecanoyl-UDP-glucosyltransferase (monoglucosyl)
   1,2-Diisohexadecanoyl-sn-glycerol + UDPglucose <-> H+ + Monoglucosyl-1,2 diisohexadecanoylglycerol + UDP  (cytosol)
   Genes: SAURJH1_RS05405
   MetaNetX MNXR80533

32. isohexadecanoyl-UDP-glucosyltransferase (diglucosyl)
   Monoglucosyl-1,2 diisohexadecanoylglycerol + UDPglucose <-> Diglucosyl-1,2 diisohexadecanoylglycerol + H+ + UDP  (cytosol)
   Genes: SAURJH1_RS05405
   MetaNetX MNXR80524

33. Myristoyl-UDP-glucosyltransferase monoglucosyl
   1,2-Diacyl-sn-glycerol (ditetradecanoyl, n-C14:0) + UDPglucose <-> H+ + Monoglucosyl-1,2 dimyristoylglycerol + UDP  (cytosol)
   Genes: SAURJH1_RS05405
   MetaNetX MNXR80526

34. Myristoyl-UDP-glucosyltransferase diglucosyl
   Monoglucosyl-1,2 dimyristoylglycerol + UDPglucose <-> Diglucosyl-1,2 dimyristoylglycerol + H+ + UDP  (cytosol)
   Genes: SAURJH1_RS05405
   MetaNetX MNXR80517

35. phosphoglucosamine mutase, EC 5.4.2.10
   D-Glucosamine 1-phosphate <-> D-Glucosamine 6-phosphate  (cytosol)
   Genes: 359787.11.2282_3.peg or 359787.11.2619_3.peg
   MetaNetX MNXR4183

36. Palmitoyl-UDP-glucosyltransferase monoglucosyl
   1,2-Diacyl-sn-glycerol (dihexadecanoyl, n-C16:0) + UDPglucose <-> H+ + Monoglucosyl-1,2 dipalmitoylglycerol + UDP  (cytosol)
   Genes: SAURJH1_RS05405
   MetaNetX MNXR80525

37. Palmitoyl-UDP-glucosyltransferase diglucosyl
   Monoglucosyl-1,2 dipalmitoylglycerol + UDPglucose <-> Diglucosyl-1,2 dipalmitoylglycerol + H+ + UDP  (cytosol)
   Genes: SAURJH1_RS05405
   MetaNetX MNXR80516

38. Stearoyl-glycerol-3-phosphate O-acyltransferase
   Glycerol 3-phosphate + Stearoyl-CoA (n-C18:0CoA) -> 1-octadecanoyl-sn-glycerol 3-phosphate + CoA  (cytosol)
   Genes: SAURJH1_RS06850 and SAURJH1_RS07525
   MetaNetX MNXR92341

39. Stearoyl-UDP-glucosyltransferase monoglucosyl
   1,2-Diacyl-sn-glycerol (dioctadecanoyl, n-C18:0) + UDPglucose -> H+ + Monoglucosyl-1,2 distearoylglycerol + UDP  (cytosol)
   Genes: SAURJH1_RS05405
   MetaNetX MNXR94335

40. Stearoyl-UDP-glucosyltransferase diglucosyl
   Monoglucosyl-1,2 distearoylglycerol + UDPglucose -> Diglucosyl-1,2 distearoylglycerol + H+ + UDP  (cytosol)
   Genes: SAURJH1_RS05405
   MetaNetX MNXR80518

41. stearoyl-lipoteichoic acid synthesis (n=24), linked, unsubstituted, EC 2.7.8.12
   24 CDPglycerol + Diglucosyl-1,2 distearoylglycerol <-> 24 CMP + 24 H+ + Stearoyllipoteichoic acid (n=24), linked, unsubstituted  (cytosol)
   MetaNetX MNXR28748

42. Stearoyl-lipoteichoic acsd synthesis n=24 linked glucose substituted
   Stearoyllipoteichoic acid (n=24), linked, unsubstituted + 24 UDPglucose <-> 24 H+ + Stearoyllipoteichoic acid (n=24), linked, glucose substituted + 24 UDP  (cytosol)
   Genes: SAURJH1_RS15365 or SAURJH1_RS03175 or SAURJH1_RS03180
   MetaNetX MNXR80536

43. Stearoyl-lipoteichoic acid synthesis n=24 unlinked D-alanine substituted
   24 D-alanine + 24 ATP + Stearoyllipoteichoic acid (n=24), linked, unsubstituted -> 24 AMP + 24 H2O + 24 Diphosphate + Stearoyllipoteichoic acid (n=24), linked, D-alanine substituted  (cytosol)
   Genes: SAURJH1_RS05005
   MetaNetX MNXR28775

44. stearoyl-lipoteichoic acid synthesis (n=24), linked, N-acetylglucosamine substituted, EC 2.7.8.-
   Stearoyllipoteichoic acid (n=24), linked, unsubstituted + 24 UDP-N-acetyl-alpha-D-glucosamine(2-) <-> 24 H+ + Stearoyllipoteichoic acid (n=24), linked, N-acetyl-D-glucosamine + 24 UDP  (cytosol)
   Genes: SAURJH1_RS04130
   MetaNetX MNXR67456

45. Tetradecanoyl-CoA(myristoyl)-glycerol-3-phosphate O-acyltransferase
   Glycerol 3-phosphate + Tetradecanoyl-CoA (n-C14:0CoA) <-> 1-tetradecanoyl-sn-glycerol 3-phosphate + CoA  (cytosol)
   Genes: SAURJH1_RS06850 and SAURJH1_RS07525
   MetaNetX MNXR28660

46. anteisoheptadecanoyl-lipoteichoic acid synthesis (n=24), linked, unsubstituted, EC 2.7.8.12
   24 CDPglycerol + Diglucosyl-1,2 dianteisoheptadecanoylglycerol <-> Anteisoheptadecanoyllipoteichoic acid (n=24), linked, unsubstituted + 24 CMP + 24 H+  (cytosol)
   MetaNetX MNXR28750

47. Anteisoheptadecanoyl-lipoteichoic acid synthesis n=24 linked glucose substituted
   Anteisoheptadecanoyllipoteichoic acid (n=24), linked, unsubstituted + 24 UDPglucose <-> Anteisoheptadecanoyllipoteichoic acid (n=24), linked, glucose substituted + 24 H+ + 24 UDP  (cytosol)
   Genes: SAURJH1_RS03180 or SAURJH1_RS03175 or SAURJH1_RS15365
   MetaNetX MNXR80538

48. Anteisoheptadecanoyl-lipoteichoic acid synthesis n=24 unlinked D-alanine substituted
   Anteisoheptadecanoyllipoteichoic acid (n=24), linked, unsubstituted + 24 D-alanine + 24 ATP -> Anteisoheptadecanoyllipoteichoic acid (n=24), linked, D-alanine substituted + 24 AMP + 24 H2O + 24 Diphosphate  (cytosol)
   Genes: SAURJH1_RS05005
   MetaNetX MNXR28777

49. anteisoheptadecanoyl-lipoteichoic acid synthesis (n=24), linked, N-acetylglucosamine substituted, EC 2.7.8.-
   Anteisoheptadecanoyllipoteichoic acid (n=24), linked, unsubstituted + 24 UDP-N-acetyl-alpha-D-glucosamine(2-) <-> Anteisoheptadecanoyllipoteichoic acid (n=24), linked, N-acetyl-D-glucosamine + 24 H+ + 24 UDP  (cytosol)
   Genes: SAURJH1_RS04130
   MetaNetX MNXR67458

50. Myristoyl-lipoteichoic acid synthesis n=24 linked glucose substituted
   Myristoyllipoteichoic acid (n=24), linked, unsubstituted + 24 UDPglucose <-> 24 H+ + Myristoyllipoteichoic acid (n=24), linked, glucose substituted + 24 UDP  (cytosol)
   Genes: SAURJH1_RS03180 or SAURJH1_RS15365 or SAURJH1_RS03175
   MetaNetX MNXR80535

51. Palmitoyl-lipoteichoic acid synthesis n=24 linked glucose substituted
   Palmitoyllipoteichoic acid (n=24), linked, unsubstituted + 24 UDPglucose <-> 24 H+ + Palmitoyllipoteichoic acid (n=24), linked, glucose substituted + 24 UDP  (cytosol)
   Genes: SAURJH1_RS03180 or SAURJH1_RS15365 or SAURJH1_RS03175
   MetaNetX MNXR80534

52. Anteisopentadecanoyl-lipoteichoic acid synthesis n=24 linked glucose substituted
   Anteisopentadecanoyllipoteichoic acid (n=24), linked, unsubstituted + 24 UDPglucose <-> Anteisopentadecanoyllipoteichoic acid (n=24), linked, glucose substituted + 24 H+ + 24 UDP  (cytosol)
   Genes: SAURJH1_RS03175 or SAURJH1_RS15365 or SAURJH1_RS03180
   MetaNetX MNXR80541

53. Isotetradecanoyl-lipoteichoic acid synthesis n=24 linked glucose substituted
   Isotetradecanoyllipoteichoic acid (n=24), linked, unsubstituted + 24 UDPglucose <-> 24 H+ + Isotetradecanoyllipoteichoic acid (n=24), linked, glucose substituted + 24 UDP  (cytosol)
   Genes: SAURJH1_RS03175 or SAURJH1_RS15365 or SAURJH1_RS03180
   MetaNetX MNXR80539

54. Isopentadecanoyl-lipoteichoic acid synthesis n=24 linked glucose substituted
   Isopentadecanoyllipoteichoic acid (n=24), linked, unsubstituted + 24 UDPglucose <-> 24 H+ + Isopentadecanoyllipoteichoic acid (n=24), linked, glucose substituted + 24 UDP  (cytosol)
   Genes: SAURJH1_RS03180 or SAURJH1_RS15365 or SAURJH1_RS03175
   MetaNetX MNXR80540

55. Isohexadecanoyl-lipoteichoic acid synthesis n=24 linked glucose substituted
   Isohexadecanoyllipoteichoic acid (n=24), linked, unsubstituted + 24 UDPglucose <-> 24 H+ + Isohexadecanoyllipoteichoic acid (n=24), linked, glucose substituted + 24 UDP  (cytosol)
   Genes: SAURJH1_RS03180 or SAURJH1_RS15365 or SAURJH1_RS03175
   MetaNetX MNXR80542

56. Myristoyl-lipoteichoic acid synthesis n=24 unlinked D-alanine substituted
   24 D-alanine + 24 ATP + Myristoyllipoteichoic acid (n=24), linked, unsubstituted -> 24 AMP + 24 H2O + Myristoyllipoteichoic acid (n=24), linked, D-alanine substituted + 24 Diphosphate  (cytosol)
   Genes: SAURJH1_RS05005
   MetaNetX MNXR94336

57. Palmitoyl-lipoteichoic acid synthesis n=24 unlinked D-alanine substituted
   24 D-alanine + 24 ATP + Palmitoyllipoteichoic acid (n=24), linked, unsubstituted -> 24 AMP + 24 H2O + Palmitoyllipoteichoic acid (n=24), linked, D-alanine substituted + 24 Diphosphate  (cytosol)
   Genes: SAURJH1_RS05005
   MetaNetX MNXR28773

58. Anteisopentadecanoyl-lipoteichoic acid synthesis n=24 unlinked D-alanine substituted
   Anteisopentadecanoyllipoteichoic acid (n=24), linked, unsubstituted + 24 D-alanine + 24 ATP -> Anteisopentadecanoyllipoteichoic acid (n=24), linked, D-alanine substituted + 24 AMP + 24 H2O + 24 Diphosphate  (cytosol)
   Genes: SAURJH1_RS05005
   MetaNetX MNXR80543

59. Isotetradecanoyl-lipoteichoic acid synthesis n=24 unlinked D-alanine substituted
   24 D-alanine + 24 ATP + Isotetradecanoyllipoteichoic acid (n=24), linked, unsubstituted -> 24 AMP + 24 H2O + Isotetradecanoyllipoteichoic acid (n=24), linked, D-alanine substituted + 24 Diphosphate  (cytosol)
   Genes: SAURJH1_RS05005
   MetaNetX MNXR28778

60. Isopentadecanoyl-lipoteichoic acid synthesis n=24 unlinked D-alanine substituted
   24 D-alanine + 24 ATP + Isopentadecanoyllipoteichoic acid (n=24), linked, unsubstituted -> 24 AMP + 24 H2O + Isopentadecanoyllipoteichoic acid (n=24), linked, D-alanine substituted + 24 Diphosphate  (cytosol)
   Genes: SAURJH1_RS05005
   MetaNetX MNXR28779

61. Isohexadecanoyl-lipoteichoic acid synthesis n=24 unlinked D-alanine substituted
   24 D-alanine + 24 ATP + Isohexadecanoyllipoteichoic acid (n=24), linked, unsubstituted -> 24 AMP + 24 H2O + Isohexadecanoyllipoteichoic acid (n=24), linked, D-alanine substituted + 24 Diphosphate  (cytosol)
   Genes: SAURJH1_RS05005
   MetaNetX MNXR28781

62. myristoyl-lipoteichoic acid synthesis (n=24), linked, N-acetylglucosamine substituted, EC 2.7.8.-
   Myristoyllipoteichoic acid (n=24), linked, unsubstituted + 24 UDP-N-acetyl-alpha-D-glucosamine(2-) <-> 24 H+ + Myristoyllipoteichoic acid (n=24), linked, N-acetyl-D-glucosamine + 24 UDP  (cytosol)
   Genes: SAURJH1_RS04130
   MetaNetX MNXR67455

63. palmitoyl-lipoteichoic acid synthesis (n=24), linked, N-acetylglucosamine substituted, EC 2.7.8.-
   Palmitoyllipoteichoic acid (n=24), linked, unsubstituted + 24 UDP-N-acetyl-alpha-D-glucosamine(2-) <-> 24 H+ + Palmitoyllipoteichoic acid (n=24), linked, N-acetyl-D-glucosamine + 24 UDP  (cytosol)
   Genes: SAURJH1_RS04130
   MetaNetX MNXR67454

64. anteisopentadecanoyl-lipoteichoic acid synthesis (n=24), linked, N-acetylglucosamine substituted, EC 2.7.8.-
   Anteisopentadecanoyllipoteichoic acid (n=24), linked, unsubstituted + 24 UDP-N-acetyl-alpha-D-glucosamine(2-) <-> Anteisopentadecanoyllipoteichoic acid (n=24), linked, N-acetyl-D-glucosamine + 24 H+ + 24 UDP  (cytosol)
   Genes: SAURJH1_RS04130
   MetaNetX MNXR67461

65. isotetradecanoyl-lipoteichoic acid synthesis (n=24), linked, N-acetylglucosamine substituted, EC 2.7.8.-
   Isotetradecanoyllipoteichoic acid (n=24), linked, unsubstituted + 24 UDP-N-acetyl-alpha-D-glucosamine(2-) <-> 24 H+ + Isotetradecanoyllipoteichoic acid (n=24), linked, N-acetyl-D-glucosamine + 24 UDP  (cytosol)
   Genes: SAURJH1_RS04130
   MetaNetX MNXR67459

66. isopentadecanoyl-lipoteichoic acid synthesis (n=24), linked, N-acetylglucosamine substituted, EC 2.7.8.-
   Isopentadecanoyllipoteichoic acid (n=24), linked, unsubstituted + 24 UDP-N-acetyl-alpha-D-glucosamine(2-) <-> 24 H+ + Isopentadecanoyllipoteichoic acid (n=24), linked, N-acetyl-D-glucosamine + 24 UDP  (cytosol)
   Genes: SAURJH1_RS04130
   MetaNetX MNXR67460

67. isohexadecanoyl-lipoteichoic acid synthesis (n=24), linked, N-acetylglucosamine substituted, EC 2.7.8.-
   Isohexadecanoyllipoteichoic acid (n=24), linked, unsubstituted + 24 UDP-N-acetyl-alpha-D-glucosamine(2-) <-> 24 H+ + Isohexadecanoyllipoteichoic acid (n=24), linked, N-acetyl-D-glucosamine + 24 UDP  (cytosol)
   Genes: SAURJH1_RS04130
   MetaNetX MNXR67462

68. UDP-N-acetylenolpyruvoylglucosamine reductase, EC 1.1.1.158
   H+ + NADPH + UDP-N-acetyl-3-O-(1-carboxyvinyl)-D-glucosamine -> NADP+ + UDP-N-acetylmuramate  (cytosol)
   Genes: SAURJH1_RS04085
   MetaNetX MNXR55988

69. UDP-N-acetylmuramoyl-L-alanine synthetase, EC 6.3.2.8
   L-alanine + ATP + UDP-N-acetylmuramate -> ADP + H+ + phosphate + UDP-N-acetylmuramoyl-L-alanine  (cytosol)
   Genes: SAURJH1_RS09590
   MetaNetX MNXR55986

70. UDP-N-acetylmuramoyl-L-alanyl-D-glutamate synthetase, EC 6.3.2.9
   ATP + D-Glutamate + UDP-N-acetylmuramoyl-L-alanine -> ADP + H+ + phosphate + UDP-N-acetylmuramoyl-L-alanyl-D-glutamate  (cytosol)
   Genes: SAURJH1_RS06620
   MetaNetX MNXR5205

71. UDP-N-acetylmuramoyl-L-alanyl-D-glutamyl-meso-2,6-diaminopimelate synthetase, EC 6.3.2.13
   meso-2,6-Diaminoheptanedioate + ATP + UDP-N-acetylmuramoyl-L-alanyl-D-glutamate -> ADP + H+ + phosphate + UDP-N-acetylmuramoyl-L-alanyl-D-gamma-glutamyl-meso-2,6-diaminopimelate  (cytosol)
   MetaNetX MNXR5186

72. UDP-N-acetylmuramoyl-L-alanyl-D-glutamyl-meso-2,6-diaminopimeloyl-D-alanyl-D-alanine synthetase, EC 6.3.2.15
   D-Alanyl-D-alanine + ATP + UDP-N-acetylmuramoyl-L-alanyl-D-gamma-glutamyl-meso-2,6-diaminopimelate -> ADP + H+ + phosphate + UDP-N-acetylmuramoyl-L-alanyl-D-glutamyl-meso-2,6-diaminopimeloyl-D-alanyl-D-alanine  (cytosol)
   MetaNetX MNXR5251

73. Undecaprenyl diphosphate synthase, EC 2.5.1.31
   Farnesyl diphosphate + 8 Isopentenyl diphosphate -> 8 Diphosphate + Undecaprenyl diphosphate  (cytosol)
   Genes: SAURJH1_RS07030
   MetaNetX MNXR55990

74. URFGTT, EC 2.1.1.-
   2-Octaprenyl-6-methoxy-1,4-benzoquinone + S-Adenosyl-L-methionine -> 2-Octaprenyl-3-methyl-6-methoxy-1,4-benzoquinone + S-Adenosyl-L-homocysteine + H+  (cytosol)
   Genes: 359787.11.1597_13.peg or 359787.11.294_13.peg
   MetaNetX MNXR56039

Genes: SAURJH1_RS04130, SAURJH1_RS05000, SAURJH1_RS04995, SAURJH1_RS04990, SAURJH1_RS05005, SAURJH1_RS03550, 359787.11.563_5_4.peg, SAURJH1_RS07270, SAURJH1_RS07525, SAURJH1_RS06850, SAURJH1_RS05405, SAURJH1_RS06615, SAURJH1_RS08050, SAURJH1_RS09520, 359787.11.2282_3.peg, 359787.11.2619_3.peg, SAURJH1_RS03180, SAURJH1_RS03175, SAURJH1_RS15365, SAURJH1_RS03540, SAURJH1_RS10470, SAURJH1_RS03545, SAURJH1_RS10465, SAURJH1_RS00620, SAURJH1_RS07875, SAURJH1_RS06620, SAURJH1_RS09590, SAURJH1_RS04085, SAURJH1_RS03785, SAURJH1_RS07030, 359787.11.1597_13.peg, 359787.11.294_13.peg